Nitrogen metabolism in Salmonella enterica subsp enterica serovar Enteritidis str 596866 22
Subsystem of AGORA2 Salmonella enterica subsp enterica serovar Enteritidis str 596866 22, a genome-scale metabolic model of Salmonella enterica subsp enterica serovar Enteritidis str 596866 22, version 2.01. It holds 3 reactions and 2 genes.

1. nitric oxide dioxygenase, EC 1.14.12.17
   NADH + 2 Nitric oxide + 2 O2 -> H+ + NAD+ + 2 Nitrate  (cytosol)
   Genes: 910414.3.133_88.peg

2. nitric oxide dioxygenase, EC 1.14.12.17
   NADPH + 2 Nitric oxide + 2 O2 -> H+ + NADP+ + 2 Nitrate  (cytosol)
   Genes: 910414.3.133_88.peg

3. Ureidoglycolate hydrolase, EC 3.5.3.19
   H2O + 2 H+ + (-)-Ureidoglycolate -> CO2 + glyoxylate + 2 Ammonium  (cytosol)
   Genes: SEEE6622_RS35495